Tryptophan metabolism in Tetrapisispora blattae (strain ATCC 34711 / CBS 6284 / DSM 70876 / NBRC 10599 / NRRL Y-10934 / UCD 77-7)
Subsystem of Path2Models BMID000000142127, a genome-scale metabolic model of Tetrapisispora blattae (strain ATCC 34711 / CBS 6284 / DSM 70876 / NBRC 10599 / NRRL Y-10934 / UCD 77-7). It holds 3 reactions and 3 genes.
The model assigns no subsystems; reactions are grouped by the KEGG pathway of their KEGG reaction, so a group may be only a fragment of its pathway. Arrows are two-way because the pipeline did not curate directions.

1. Acetyl-CoA:acetyl-CoA C-acetyltransferase, EC 2.3.1.16, 2.3.1.9
   CoA + acetoacetyl-CoA(4-) ⇌ 2 acetyl-CoA(4-)  (intracellular)
   Genes: ERG10 [TBLA_0A01640]

2. R02670, EC 1.11.1.21, 1.11.1.6
   2 H(+) + 2 hydrogen peroxide + 2 superoxide + Cinnavalininate ⇌ 2 3-hydroxyanthranilate + 4 dioxygen  (intracellular)
   Genes: CTA1 [TBLA_0A00410]

3. 2-oxoadipate dehydrogenase complex, EC 1.2.1.52, 1.2.4.2, 1.8.1.4, 2.3.1.61
   CoA + 2-oxoadipate(2-) + NAD(+) ⇌ NADH(2-) + CO(2) + glutaryl-CoA(5-)  (intracellular)
   Genes: KGD1 [TBLA_0E03770]

Genes: ERG10, CTA1, KGD1